One subsystem of 2020964.0 (lanl/friendlyNets), a genome-scale metabolic model of Bifidobacterium margollesii: 12 reactions and 10 genes.
The model file names no subsystems; reactions are grouped by the subsystem or pathway that their identifiers have in BiGG, VMH, KEGG or MetaCyc, so a group may be only a fragment of its pathway.

1. (R)-2,3-Dihydroxy-3-methylpentanoate:NADP+ oxidoreductase (isomerizing), EC 1.1.1.86
   2,3-Dihydroxy-3-methylvalerate + NADP <-> (R)-3-Hydroxy-3-methyl-2-oxopentanoate + NADPH + H+  (cytosol)
   Genes: WP_101615062.1 or WP_101615060.1

2. L-Valine:pyruvate aminotransferase, EC 2.6.1.66
   L-Valine + Pyruvate <-> L-Alanine + 3-Methyl-2-oxobutanoate  (cytosol)
   Genes: WP_243390332.1

3. acetyl-CoA:3-methyl-2-oxobutanoate C-acetyltransferase (thioester-hydrolysing, carboxymethyl-forming), EC 2.3.3.13, 4.1.3.12
   H2O + Acetyl-CoA + 3-Methyl-2-oxobutanoate -> 2-Isopropylmalate + CoA + H+  (cytosol)
   Genes: WP_101614900.1

4. 2-Isopropylmalate hydro-lyase, EC 4.2.1.33
   2-Isopropylmalate <-> H2O + 2-Isopropylmaleate  (cytosol)
   Genes: WP_101614763.1 or (WP_101614763.1 and WP_101614760.1) or WP_101614760.1

5. 3-Isopropylmalate hydro-lyase, EC 4.2.1.33
   3-Isopropylmalate <-> 2-Isopropylmaleate + H2O  (cytosol)
   Genes: WP_101614763.1 or (WP_101614763.1 and WP_101614760.1) or WP_101614760.1

6. 3-Isopropylmalate:NAD+ oxidoreductase, EC 1.1.1.85
   NAD + 3-Isopropylmalate <-> 2-isopropyl-3-oxosuccinate + NADH + H+  (cytosol)
   Genes: WP_101617019.1

7. 2-Oxo-4-methyl-3-carboxypentanoate decarboxylation
   H+ + 2-isopropyl-3-oxosuccinate -> CO2 + 4MOP  (cytosol)

8. (R)-2,3-Dihydroxy-3-methylpentanoate hydro-lyase, EC 4.2.1.9
   2,3-Dihydroxy-3-methylvalerate -> H2O + 3MOP  (cytosol)
   Genes: WP_101618250.1

9. (2R,3S)-3-methylmalate:NAD+ oxidoreductase, EC 1.1.1.85
   NADH + CO2 + 2-Oxobutyrate <-> D-erythro-3-Methylmalate + NAD  (cytosol)
   Genes: WP_101617019.1

10. (R)-2,3-Dihydroxy-3-methylbutanoate:NADP+ oxidoreductase (isomerizing), EC 1.1.1.86
   NADP + 2,3-Dihydroxy-isovalerate <-> 2-Oxo-3-hydroxyisovalerate + NADPH + H+  (cytosol)
   Genes: WP_101615062.1 or WP_101615060.1

11. pyruvate:2-oxobutanoate acetaldehydetransferase (decarboxylating), EC 2.2.1.6
   Pyruvate + H+ + 2-Oxobutyrate -> 2-Aceto-2-hydroxybutanoate + CO2  (cytosol)
   Genes: WP_101615723.1 or WP_101615721.1

12. (S)-2-Aceto-2-hydroxybutanoate:NADP+ oxidoreductase (isomerizing), EC 1.1.1.86, 5.4.99.3
   2-Aceto-2-hydroxybutanoate -> (R)-3-Hydroxy-3-methyl-2-oxopentanoate  (cytosol)

Genes: WP_101614900.1, WP_101615062.1, WP_101615060.1, WP_243390332.1, WP_101614763.1, WP_101614760.1, WP_101617019.1, WP_101618250.1, WP_101615723.1, WP_101615721.1

Subsystem: Valine, leucine and isoleucine biosynthesis